Cell wall biosynthesis in Clostridium bolteae ATCC BAA-613
Subsystem of AGORA 1.03 Clostridium bolteae ATCC BAA-613, a genome-scale metabolic model of Clostridium bolteae ATCC BAA-613. It holds 26 reactions and 22 genes.

- Acetyl-CoA + D-Glucosamine 1-phosphate => N-Acetyl-D-glucosamine 1-phosphate + CoA + H+ in the cytosol. glucosamine-1-phosphate N-acetyltransferase (EC 2.3.1.157, 2.3.1.4), encoded by 411902.9.peg.2642.
- ATP + Ammonium + Undecaprenyl-diphospho-N-acetylmuramoyl-(N-acetylglucosamine)-L-alanyl-D-glutamyl-L-lysyl-D-alanyl-D-alanine => ADP + H+ + phosphate + Undecaprenyl-diphospho-N-acetylmuramoyl-(N-acetylglucosamine)-L-alanyl-D-glutaminyl-L-lysyl-D-alanyl-D-alanine in the cytosol. glutamine synthetase (uaaAgld) (EC 6.3.1.2), encoded by 411902.9.peg.2528.
- Glycerol 3-phosphate + fa6coa,Iso-C16:0 CoA Isohexadecanoyl-CoA <=> 1-hexadecanoyl-sn-glycerol 3-phosphate + CoA in the cytosol. Hexadecanoyl(palmitoyl)-glycerol-3-phosphate O-acyltransferase, encoded by 411902.9.peg.2587 and 411902.9.peg.3507.
- D-Glucosamine 1-phosphate <=> D-Glucosamine 6-phosphate in the cytosol. phosphoglucosamine mutase (EC 5.4.2.10), encoded by 411902.9.peg.4209.
- Glycerol 3-phosphate + Stearoyl-CoA (n-C18:0CoA) => 1-octadecanoyl-sn-glycerol 3-phosphate + CoA in the cytosol. Stearoyl-glycerol-3-phosphate O-acyltransferase, encoded by 411902.9.peg.2587 and 411902.9.peg.3507.
- Glycerol 3-phosphate + Tetradecanoyl-CoA (n-C14:0CoA) <=> 1-tetradecanoyl-sn-glycerol 3-phosphate + CoA in the cytosol. Tetradecanoyl-CoA(myristoyl)-glycerol-3-phosphate O-acyltransferase, encoded by 411902.9.peg.2587 and 411902.9.peg.3507.
- dTDP-4-dehydro-6-deoxy-alpha-D-glucose(2-) => dTDP-4-dehydro-6-deoxy-L-mannose(2-) in the cytosol. DTDP-4-Dehydrorhamnose 3, 5-Epimerase (EC 5.1.3.13), encoded by 411902.9.peg.4239.
- H2O + 30 UDP-N-acetyl-D-galactosamine(2-) + 30 UDPglucose <=> minor teichoic acid (acetylgalactosamine glucose phosphate, n=30) + 30 UDP + 30 UMP in the cytosol. Minor teichoic acid synthesis (n=30), no gene assigned.
- Peptidoglycan polymer (n-1 subunits) + Prenol-45n teichoic acid-alanine substituted <=> glycerol teichoic acid (n=45), linked, D-ala substituted + Undecaprenyl phosphate in the cytosol. Teichoic acid D-alanine substituted export, encoded by (411902.9.peg.1423 and 411902.9.peg.4240) or (411902.9.peg.2268 and 411902.9.peg.4240).
- UDP-N-acetylmuramoyl-L-alanyl-gamma-D-glutamyl-L-lysyl-D-alanyl-D-alanine + Undecaprenyl phosphate => Undecaprenyl-diphospho-N-acetylmuramoyl-L-alanyl-gamma-D-glutamyl-L-lysyl-D-alanyl-D-alanine + UMP in the cytosol. phospho-N-acetylmuramoyl-pentapeptide-transferase (gamma-glutamate) (EC 2.7.8.13), encoded by 411902.9.peg.749.
- Undecaprenyl-diphospho-N-acetylmuramoyl-L-alanyl-gamma-D-glutamyl-L-lysyl-D-alanyl-D-alanine + UDP-N-acetyl-alpha-D-glucosamine(2-) => H+ + Undecaprenyl-diphospho-N-acetylmuramoyl-(N-acetylglucosamine)-L-alanyl-gamma-D-glutamyl-L-lysyl-D-alanyl-D-alanine + UDP in the cytosol. UDP-N-acetylglucosamine-N-acetylmuramyl-(pentapeptide)pyrophosphoryl-undecaprenol N-acetylglucosamine transferase (EC 2.4.1.227), encoded by 411902.9.peg.903.
- ATP + Ammonium + Undecaprenyl-diphospho-N-acetylmuramoyl-(N-acetylglucosamine)-L-alanyl-gamma-D-glutamyl-L-lysyl-D-alanyl-D-alanine => ADP + H+ + phosphate + Undecaprenyl-diphospho-N-acetylmuramoyl-(N-acetylglucosamine)-L-alanyl-D-isoglutaminyl-L-lysyl-D-alanyl-D-alanine in the cytosol. glutamine synthetase (uaaGgla) (EC 6.3.1.2, 6.3.5.-), encoded by 411902.9.peg.2528.
- Undecaprenyl phosphate + UDP-N-acetylmuramoyl-L-alanyl-D-glutamyl-meso-2,6-diaminopimeloyl-D-alanyl-D-alanine => Undecaprenyl-diphospho-N-acetylmuramoyl-L-alanyl-D-glutamyl-meso-2,6-diaminopimeloyl-D-alanyl-D-alanine + UMP in the cytosol. phospho-N-acetylmuramoyl-pentapeptide-transferase (meso-2,6-diaminopimelate) (EC 2.7.8.13), encoded by 411902.9.peg.749.
- UDP-N-acetyl-alpha-D-glucosamine(2-) + Undecaprenyl-diphospho-N-acetylmuramoyl-L-alanyl-D-glutamyl-meso-2,6-diaminopimeloyl-D-alanyl-D-alanine => H+ + Undecaprenyl-diphospho-N-acetylmuramoyl-(N-acetylglucosamine)-L-ala-D-glu-meso-2,6-diaminopimeloyl-D-ala-D-ala + UDP in the cytosol. UDP-N-acetylglucosamine-N-acetylmuramyl-(pentapeptide)pyrophosphoryl-undecaprenol N-acetylglucosamine transferase (EC 2.4.1.227), encoded by 411902.9.peg.903.
- ATP + Ammonium + Undecaprenyl-diphospho-N-acetylmuramoyl-(N-acetylglucosamine)-L-ala-D-glu-meso-2,6-diaminopimeloyl-D-ala-D-ala => ADP + H+ + phosphate + Undecaprenyl-diphospho-N-acetylmuramoyl-(N-acetylglucosamine)-L-alanyl-D-glutaminyl-meso-2,6-diaminopimeloyl-D-alanyl-D-alanine in the cytosol. glutamine synthetase (uaagmda) (EC 6.3.1.2), encoded by 411902.9.peg.2528.
- Peptidoglycan polymer (n-1 subunits) + H+ + Undecaprenyl-diphospho-N-acetylmuramoyl-(N-acetylglucosamine)-L-ala-D-glu-meso-2,6-diaminopimeloyl-D-ala-D-ala => Peptidoglycan polymer (n subunits) + CO2 + Undecaprenyl diphosphate in the cytosol. Peptidoglycan subunit synthesis, encoded by 411902.9.peg.2152 or 411902.9.peg.265 or 411902.9.peg.3641.
- H2O + Undecaprenyl diphosphate => H+ + phosphate + Undecaprenyl phosphate in the cytosol. undecaprenyl-diphosphatase, encoded by 411902.9.peg.2878.
- Peptidoglycan polymer (n-1 subunits) + Prenol-45n teichoic acid-glucose substituted <=> glycerol teichoic acid (n=45), linked, glucose substituted + Undecaprenyl phosphate in the cytosol. Teichoic acid glucose substituted export, encoded by (411902.9.peg.1423 and 411902.9.peg.4240) or (411902.9.peg.2268 and 411902.9.peg.4240).
- Peptidoglycan polymer (n-1 subunits) + Prenol-45n teichoic acid <=> glycerol teichoic acid (n=45), linked, unsubstituted + Undecaprenyl phosphate in the cytosol. Teichoic acid unsubstituted export, encoded by (411902.9.peg.1423 and 411902.9.peg.4240) or (411902.9.peg.2268 and 411902.9.peg.4240).
- H+ + NADPH + UDP-N-acetyl-3-O-(1-carboxyvinyl)-D-glucosamine => NADP+ + UDP-N-acetylmuramate in the cytosol. UDP-N-acetylenolpyruvoylglucosamine reductase (EC 1.3.1.98), encoded by 411902.9.peg.4027.
- L-alanine + ATP + UDP-N-acetylmuramate => ADP + H+ + phosphate + UDP-N-acetylmuramoyl-L-alanine in the cytosol. UDP-N-acetylmuramoyl-L-alanine synthetase (EC 6.3.2.8), encoded by 411902.9.peg.2084.
- ATP + D-Glutamate + UDP-N-acetylmuramoyl-L-alanine => ADP + H+ + phosphate + UDP-N-acetylmuramoyl-L-alanyl-D-glutamate in the cytosol. UDP-N-acetylmuramoyl-L-alanyl-D-glutamate synthetase (EC 6.3.2.9), encoded by 411902.9.peg.1660 or 411902.9.peg.748.
- meso-2,6-Diaminoheptanedioate + ATP + UDP-N-acetylmuramoyl-L-alanyl-D-glutamate => ADP + H+ + phosphate + UDP-N-acetylmuramoyl-L-alanyl-D-gamma-glutamyl-meso-2,6-diaminopimelate in the cytosol. UDP-N-acetylmuramoyl-L-alanyl-D-glutamyl-meso-2,6-diaminopimelate synthetase (EC 6.3.2.13), encoded by 411902.9.peg.3946.
- D-Alanyl-D-alanine + ATP + UDP-N-acetylmuramoyl-L-alanyl-D-gamma-glutamyl-meso-2,6-diaminopimelate => ADP + H+ + phosphate + UDP-N-acetylmuramoyl-L-alanyl-D-glutamyl-meso-2,6-diaminopimeloyl-D-alanyl-D-alanine in the cytosol. UDP-N-acetylmuramoyl-L-alanyl-D-glutamyl-meso-2,6-diaminopimeloyl-D-alanyl-D-alanine synthetase (EC 6.3.2.10), encoded by 411902.9.peg.3945.
- Farnesyl diphosphate + 8 Isopentenyl diphosphate => 8 Diphosphate + Undecaprenyl diphosphate in the cytosol. Undecaprenyl diphosphate synthase (EC 2.5.1, 2.5.1.31, 2.5.1.), no gene assigned.
- 2-Octaprenyl-6-methoxy-1,4-benzoquinone + S-Adenosyl-L-methionine => 2-Octaprenyl-3-methyl-6-methoxy-1,4-benzoquinone + S-Adenosyl-L-homocysteine + H+ in the cytosol. URFGTT (EC 2.1.1.163, 2.1.1.201), encoded by 411902.9.peg.4885.